Pathway: Biosynthesis of nucleotide sugars - Enterocloster clostridioformis
KEGG pathway eclf01250
Organism: Enterocloster clostridioformis (Prokaryotes > Bacteria > Clostridia > Enterocloster)
Genes are placed on KEGG's reference pathway by orthology. The organism may not use every step.
Only part of this genome's gene assignments is listed here.
Class: Pathway map

dTDP-L-Rha biosynthesis, Glc-1P => dTDP-L-Rha (module M00793, complete in this genome):
1) D-Glucose 1-phosphate => dTDP-glucose. dTTP + D-Glucose 1-phosphate <=> Diphosphate + dTDP-glucose (R02328, EC 2.7.7.24). Catalysed by glucose-1-phosphate thymidylyltransferase: rfbA (QMP25_26005).
2) dTDP-glucose => dTDP-4-oxo-6-deoxy-D-glucose. dTDP-glucose <=> dTDP-4-oxo-6-deoxy-D-glucose + H2O (R06513, EC 4.2.1.46). Catalysed by dTDP-glucose 4,6-dehydratase: rfbB (QMP25_26000).
3) dTDP-4-oxo-6-deoxy-D-glucose <=> dTDP-4-dehydro-beta-L-rhamnose (R06514, EC 5.1.3.13). Catalysed by dTDP-4-dehydrorhamnose 3,5-epimerase: rfbC (QMP25_25875).
4) dTDP-4-dehydro-beta-L-rhamnose => dTDP-L-rhamnose. Reaction R02777.

UDP-MurNAc biosynthesis, Fru-6P => UDP-MurNAc (module M00995, partly present):
1) D-Fructose 6-phosphate => D-Glucosamine 6-phosphate. L-Glutamine + D-Fructose 6-phosphate <=> L-Glutamate + D-Glucosamine 6-phosphate (R00768, EC 2.6.1.16). Catalysed by glutamine---fructose-6-phosphate transaminase (isomerizing): glmS (QMP25_08500).
2) D-Glucosamine 6-phosphate => alpha-D-Glucosamine 1-phosphate. alpha-D-Glucosamine 1-phosphate <=> D-Glucosamine 6-phosphate (R02060, EC 5.4.2.10). Catalysed by phosphoglucosamine mutase: glmM (QMP25_25990).
3) alpha-D-Glucosamine 1-phosphate => N-Acetyl-alpha-D-glucosamine 1-phosphate. Reaction R05332.
4) N-Acetyl-alpha-D-glucosamine 1-phosphate => UDP-N-acetyl-alpha-D-glucosamine. Reaction R00416.
5) UDP-N-acetyl-alpha-D-glucosamine => UDP-N-acetyl-3-(1-carboxyvinyl)-D-glucosamine. Reaction R00660.
6) UDP-N-acetyl-3-(1-carboxyvinyl)-D-glucosamine => UDP-N-acetylmuramate. UDP-N-acetylmuramate + NAD+ <=> UDP-N-acetyl-3-(1-carboxyvinyl)-D-glucosamine + NADH + H+ (R03191, EC 1.3.1.98). Catalysed by UDP-N-acetylmuramate dehydrogenase: murB (QMP25_05585). Alternatively: UDP-N-acetylmuramate + NADP+ <=> UDP-N-acetyl-3-(1-carboxyvinyl)-D-glucosamine + NADPH + H+ (R03192, EC 1.3.1.98). Catalysed by UDP-N-acetylmuramate dehydrogenase: murB.

CDP-Abe biosynthesis, Glc-1P => CDP-Abe (module M01030, partly present):
1) D-Glucose 1-phosphate => CDP-glucose. CTP + D-Glucose 1-phosphate <=> Diphosphate + CDP-glucose (R00956, EC 2.7.7.33). Catalysed by glucose-1-phosphate cytidylyltransferase: rfbF (QMP25_25710).
2) CDP-glucose => CDP-4-dehydro-6-deoxy-D-glucose. CDP-glucose <=> CDP-4-dehydro-6-deoxy-D-glucose + H2O (R02426, EC 4.2.1.45). Catalysed by CDP-glucose 4,6-dehydratase: rfbG (QMP25_25700).
3) CDP-4-dehydro-6-deoxy-D-glucose => CDP-4-dehydro-3,6-dideoxy-D-glucose. CDP-4-dehydro-3,6-dideoxy-D-glucose + NAD+ + H2O <=> CDP-4-dehydro-6-deoxy-D-glucose + NADH + H+ (R03391, EC 1.17.1.1). Catalysed by CDP-4-dehydro-6-deoxyglucose reductase, E1: rfbH (QMP25_25695). Alternatively: CDP-4-dehydro-3,6-dideoxy-D-glucose + NADP+ + H2O <=> CDP-4-dehydro-6-deoxy-D-glucose + NADPH + H+ (R03392, EC 1.17.1.1). Catalysed by CDP-4-dehydro-6-deoxyglucose reductase, E1: rfbH.
4) CDP-4-dehydro-3,6-dideoxy-D-glucose => CDP-abequose. Reaction R08711.

Further reactions:
  D-glycero-beta-D-manno-Heptose 1,7-bisphosphate => D-glycero-beta-D-manno-Heptose 1-phosphate. D-glycero-beta-D-manno-Heptose 1,7-bisphosphate + H2O <=> D-glycero-beta-D-manno-Heptose 1-phosphate + Orthophosphate (R05647, EC 3.1.3.82). Catalysed by D-glycero-D-manno-heptose 1,7-bisphosphate phosphatase: gmhB (QMP25_25740).
  D-Fructose 6-phosphate <=> D-Mannose 6-phosphate. D-Mannose 6-phosphate <=> D-Fructose 6-phosphate (R00772, EC 5.3.1.8). Catalysed by mannose-6-phosphate isomerase: QMP25_01060.
  GDP-mannose => GDP-4-dehydro-6-deoxy-D-mannose. GDP-mannose <=> GDP-4-dehydro-6-deoxy-D-mannose + H2O (R00888, EC 4.2.1.47). Catalysed by GDPmannose 4,6-dehydratase: gmd (QMP25_33385).
  D-glycero-alpha-D-manno-Heptose 1,7-bisphosphate => D-glycero-alpha-D-manno-Heptose 1-phosphate. D-glycero-alpha-D-manno-Heptose 1,7-bisphosphate + H2O <=> D-glycero-alpha-D-manno-Heptose 1-phosphate + Orthophosphate (R09771, EC 3.1.3.83). Catalysed by D-glycero-D-manno-heptose 1,7-bisphosphate phosphatase: gmhB.
  alpha-D-Glucose => alpha-D-Glucose 6-phosphate. ATP + alpha-D-Glucose <=> ADP + alpha-D-Glucose 6-phosphate (R01786, EC 2.7.1.2). Catalysed by glucokinase: QMP25_09900.
  alpha-D-Galactose 1-phosphate => UDP-alpha-D-galactose. UDP-glucose + alpha-D-Galactose 1-phosphate <=> D-Glucose 1-phosphate + UDP-alpha-D-galactose (R00955, EC 2.7.7.12). Catalysed by UDPglucose--hexose-1-phosphate uridylyltransferase: galT (QMP25_02635).
  UDP-glucose <=> UDP-alpha-D-galactose (R00291, EC 5.1.3.2). Catalysed by UDP-glucose 4-epimerase: galE (QMP25_06660).
  D-Glucose 1-phosphate => ADP-glucose. ATP + D-Glucose 1-phosphate <=> Diphosphate + ADP-glucose (R00948, EC 2.7.7.27). Catalysed by glucose-1-phosphate adenylyltransferase: glgD (QMP25_27440), QMP25_27445.
  alpha-D-Glucose 6-phosphate <=> D-Fructose 6-phosphate (R13199, EC 5.3.1.9). Catalysed by glucose-6-phosphate isomerase: QMP25_27520.
  D-Fructose => D-Fructose 6-phosphate. ATP + D-Fructose <=> ADP + D-Fructose 6-phosphate (R00760, EC 2.7.1.4). Catalysed by fructokinase: QMP25_09895.

Modules complete in this genome:
  UDP-Gal biosynthesis, Gal => UDP-Gal (M00554)
  dTDP-L-Rha biosynthesis, Glc-1P => dTDP-L-Rha (M00793)
  UDP-Galf biosynthesis, UDP-Glc => UDP-Galf (M01004)
